Pathway: Fatty acid metabolism - Bartonella taylorii
KEGG pathway btay01212
Organism: Bartonella taylorii (Prokaryotes > Bacteria > Alphaproteobacteria > Bartonella)
Projected from a reference pathway through KEGG orthologs, so not all of it need apply to this organism.
Class: Pathway map

[Fatty acid biosynthesis, elongation (module M00083, complete in this genome)]
1) Acetyl-[acyl-carrier protein] + Malonyl-[acyl-carrier protein] => Acetoacetyl-[acp]. Acetyl-[acyl-carrier protein] + Malonyl-[acyl-carrier protein] <=> Acetoacetyl-[acp] + CO2 + Acyl-carrier protein (R04355, EC 2.3.1.179, 2.3.1.41). Catalysed by 3-oxoacyl-[acyl-carrier-protein] synthase I: fabB (LAJ60_06810); 3-oxoacyl-[acyl-carrier-protein] synthase II: fabF (LAJ60_00305), LAJ60_01730, LAJ60_01735.
2) Acetoacetyl-[acp] => (3R)-3-Hydroxybutanoyl-[acyl-carrier protein]. (3R)-3-Hydroxybutanoyl-[acyl-carrier protein] + NADP+ <=> Acetoacetyl-[acp] + NADPH + H+ (R04533, EC 1.1.1.100). Catalysed by 3-oxoacyl-[acyl-carrier protein] reductase: fabG (LAJ60_00295).
3) (3R)-3-Hydroxybutanoyl-[acyl-carrier protein] => But-2-enoyl-[acyl-carrier protein]. (3R)-3-Hydroxybutanoyl-[acyl-carrier protein] <=> But-2-enoyl-[acyl-carrier protein] + H2O (R04428, EC 4.2.1.59). Catalysed by 3-hydroxyacyl-[acyl-carrier protein] dehydratase / trans-2-decenoyl-[acyl-carrier protein] isomerase: fabA (LAJ60_06815); 3-hydroxyacyl-[acyl-carrier-protein] dehydratase: fabZ (LAJ60_00775).
4) But-2-enoyl-[acyl-carrier protein] => Butyryl-[acp]. Butyryl-[acp] + NAD+ <=> But-2-enoyl-[acyl-carrier protein] + NADH + H+ (R04429, EC 1.3.1.9). Catalysed by enoyl-[acyl-carrier protein] reductase I: fabI (LAJ60_06805), fabI (LAJ60_08035). Alternatively: Butyryl-[acp] + NADP+ <=> But-2-enoyl-[acyl-carrier protein] + NADPH + H+ (R04430, EC 1.3.1.10). Catalysed by enoyl-[acyl-carrier protein] reductase I: fabI.
5) Butyryl-[acp] + Malonyl-[acyl-carrier protein] => 3-Oxohexanoyl-[acp]. Butyryl-[acp] + Malonyl-[acyl-carrier protein] <=> 3-Oxohexanoyl-[acp] + CO2 + Acyl-carrier protein (R04952, EC 2.3.1.179, 2.3.1.41). Catalysed by 3-oxoacyl-[acyl-carrier-protein] synthase I: fabB; 3-oxoacyl-[acyl-carrier-protein] synthase II: fabF, LAJ60_01730, LAJ60_01735.
6) 3-Oxohexanoyl-[acp] => (3R)-3-Hydroxyhexanoyl-[acyl-carrier protein]. (3R)-3-Hydroxyhexanoyl-[acyl-carrier protein] + NADP+ <=> 3-Oxohexanoyl-[acp] + NADPH + H+ (R04953, EC 1.1.1.100). Catalysed by 3-oxoacyl-[acyl-carrier protein] reductase: fabG.
7) (3R)-3-Hydroxyhexanoyl-[acyl-carrier protein] => trans-Hex-2-enoyl-[acp]. (3R)-3-Hydroxyhexanoyl-[acyl-carrier protein] <=> trans-Hex-2-enoyl-[acp] + H2O (R04954, EC 4.2.1.59). Catalysed by 3-hydroxyacyl-[acyl-carrier protein] dehydratase / trans-2-decenoyl-[acyl-carrier protein] isomerase: fabA; 3-hydroxyacyl-[acyl-carrier-protein] dehydratase: fabZ.
8) trans-Hex-2-enoyl-[acp] => Hexanoyl-[acp]. Hexanoyl-[acp] + NAD+ <=> trans-Hex-2-enoyl-[acp] + NADH + H+ (R04955, EC 1.3.1.9). Catalysed by enoyl-[acyl-carrier protein] reductase I: fabI. Alternatively: Hexanoyl-[acp] + NADP+ <=> trans-Hex-2-enoyl-[acp] + NADPH + H+ (R04956, EC 1.3.1.10). Catalysed by enoyl-[acyl-carrier protein] reductase I: fabI.
9) Hexanoyl-[acp] + Malonyl-[acyl-carrier protein] => 3-Oxooctanoyl-[acp]. Hexanoyl-[acp] + Malonyl-[acyl-carrier protein] <=> 3-Oxooctanoyl-[acp] + CO2 + Acyl-carrier protein (R04957, EC 2.3.1.179, 2.3.1.41). Catalysed by 3-oxoacyl-[acyl-carrier-protein] synthase I: fabB; 3-oxoacyl-[acyl-carrier-protein] synthase II: fabF, LAJ60_01730, LAJ60_01735.
10) 3-Oxooctanoyl-[acp] => (3R)-3-Hydroxyoctanoyl-[acyl-carrier protein]. (3R)-3-Hydroxyoctanoyl-[acyl-carrier protein] + NADP+ <=> 3-Oxooctanoyl-[acp] + NADPH + H+ (R04536, EC 1.1.1.100). Catalysed by 3-oxoacyl-[acyl-carrier protein] reductase: fabG.
11) (3R)-3-Hydroxyoctanoyl-[acyl-carrier protein] => trans-Oct-2-enoyl-[acp]. (3R)-3-Hydroxyoctanoyl-[acyl-carrier protein] <=> trans-Oct-2-enoyl-[acp] + H2O (R04537, EC 4.2.1.59). Catalysed by 3-hydroxyacyl-[acyl-carrier protein] dehydratase / trans-2-decenoyl-[acyl-carrier protein] isomerase: fabA; 3-hydroxyacyl-[acyl-carrier-protein] dehydratase: fabZ.
12) trans-Oct-2-enoyl-[acp] => Octanoyl-[acp]. Octanoyl-[acp] + NAD+ <=> trans-Oct-2-enoyl-[acp] + NADH + H+ (R04958, EC 1.3.1.9). Catalysed by enoyl-[acyl-carrier protein] reductase I: fabI. Alternatively: Octanoyl-[acp] + NADP+ <=> trans-Oct-2-enoyl-[acp] + NADPH + H+ (R04959, EC 1.3.1.10). Catalysed by enoyl-[acyl-carrier protein] reductase I: fabI.
13) Octanoyl-[acp] + Malonyl-[acyl-carrier protein] => 3-Oxodecanoyl-[acp]. Octanoyl-[acp] + Malonyl-[acyl-carrier protein] <=> 3-Oxodecanoyl-[acp] + CO2 + Acyl-carrier protein (R04960, EC 2.3.1.179, 2.3.1.41). Catalysed by 3-oxoacyl-[acyl-carrier-protein] synthase I: fabB; 3-oxoacyl-[acyl-carrier-protein] synthase II: fabF, LAJ60_01730, LAJ60_01735.
14) 3-Oxodecanoyl-[acp] => (3R)-3-Hydroxydecanoyl-[acyl-carrier protein]. (3R)-3-Hydroxydecanoyl-[acyl-carrier protein] + NADP+ <=> 3-Oxodecanoyl-[acp] + NADPH (R04534, EC 1.1.1.100). Catalysed by 3-oxoacyl-[acyl-carrier protein] reductase: fabG.
15) (3R)-3-Hydroxydecanoyl-[acyl-carrier protein] => trans-Dec-2-enoyl-[acp]. (3R)-3-Hydroxydecanoyl-[acyl-carrier protein] <=> trans-Dec-2-enoyl-[acp] + H2O (R04535, EC 4.2.1.59). Catalysed by 3-hydroxyacyl-[acyl-carrier protein] dehydratase / trans-2-decenoyl-[acyl-carrier protein] isomerase: fabA; 3-hydroxyacyl-[acyl-carrier-protein] dehydratase: fabZ.
16) trans-Dec-2-enoyl-[acp] => Decanoyl-[acp]. Decanoyl-[acp] + NAD+ <=> trans-Dec-2-enoyl-[acp] + NADH + H+ (R04961, EC 1.3.1.9). Catalysed by enoyl-[acyl-carrier protein] reductase I: fabI. Alternatively: Decanoyl-[acp] + NADP+ <=> trans-Dec-2-enoyl-[acp] + NADPH + H+ (R04962, EC 1.3.1.10). Catalysed by enoyl-[acyl-carrier protein] reductase I: fabI.
17) Decanoyl-[acp] + Malonyl-[acyl-carrier protein] => 3-Oxododecanoyl-[acp]. Decanoyl-[acp] + Malonyl-[acyl-carrier protein] <=> 3-Oxododecanoyl-[acp] + CO2 + Acyl-carrier protein (R04963, EC 2.3.1.179, 2.3.1.41). Catalysed by 3-oxoacyl-[acyl-carrier-protein] synthase I: fabB; 3-oxoacyl-[acyl-carrier-protein] synthase II: fabF, LAJ60_01730, LAJ60_01735.
18) 3-Oxododecanoyl-[acp] => (3R)-3-Hydroxydodecanoyl-[acyl-carrier protein]. (3R)-3-Hydroxydodecanoyl-[acyl-carrier protein] + NADP+ <=> 3-Oxododecanoyl-[acp] + NADPH + H+ (R04964, EC 1.1.1.100). Catalysed by 3-oxoacyl-[acyl-carrier protein] reductase: fabG.
19) (3R)-3-Hydroxydodecanoyl-[acyl-carrier protein] => trans-Dodec-2-enoyl-[acp]. (3R)-3-Hydroxydodecanoyl-[acyl-carrier protein] <=> trans-Dodec-2-enoyl-[acp] + H2O (R04965, EC 4.2.1.59). Catalysed by 3-hydroxyacyl-[acyl-carrier protein] dehydratase / trans-2-decenoyl-[acyl-carrier protein] isomerase: fabA; 3-hydroxyacyl-[acyl-carrier-protein] dehydratase: fabZ.
20) trans-Dodec-2-enoyl-[acp] => Dodecanoyl-[acyl-carrier protein]. Dodecanoyl-[acyl-carrier protein] + NAD+ <=> trans-Dodec-2-enoyl-[acp] + NADH + H+ (R04724, EC 1.3.1.9). Catalysed by enoyl-[acyl-carrier protein] reductase I: fabI. Alternatively: Dodecanoyl-[acyl-carrier protein] + NADP+ <=> trans-Dodec-2-enoyl-[acp] + NADPH + H+ (R04725, EC 1.3.1.10). Catalysed by enoyl-[acyl-carrier protein] reductase I: fabI.
21) Dodecanoyl-[acyl-carrier protein] + Malonyl-[acyl-carrier protein] => 3-Oxotetradecanoyl-[acp]. Dodecanoyl-[acyl-carrier protein] + Malonyl-[acyl-carrier protein] <=> 3-Oxotetradecanoyl-[acp] + CO2 + Acyl-carrier protein (R04726, EC 2.3.1.179, 2.3.1.41). Catalysed by 3-oxoacyl-[acyl-carrier-protein] synthase I: fabB; 3-oxoacyl-[acyl-carrier-protein] synthase II: fabF, LAJ60_01730, LAJ60_01735.
22) 3-Oxotetradecanoyl-[acp] => (3R)-3-Hydroxytetradecanoyl-[acyl-carrier protein]. (3R)-3-Hydroxytetradecanoyl-[acyl-carrier protein] + NADP+ <=> 3-Oxotetradecanoyl-[acp] + NADPH + H+ (R04566, EC 1.1.1.100). Catalysed by 3-oxoacyl-[acyl-carrier protein] reductase: fabG.
23) (3R)-3-Hydroxytetradecanoyl-[acyl-carrier protein] => trans-Tetradec-2-enoyl-[acp]. (3R)-3-Hydroxytetradecanoyl-[acyl-carrier protein] <=> trans-Tetradec-2-enoyl-[acp] + H2O (R04568, EC 4.2.1.59). Catalysed by 3-hydroxyacyl-[acyl-carrier protein] dehydratase / trans-2-decenoyl-[acyl-carrier protein] isomerase: fabA; 3-hydroxyacyl-[acyl-carrier-protein] dehydratase: fabZ.
24) trans-Tetradec-2-enoyl-[acp] => Tetradecanoyl-[acp]. Tetradecanoyl-[acp] + NAD+ <=> trans-Tetradec-2-enoyl-[acp] + NADH + H+ (R04966, EC 1.3.1.9). Catalysed by enoyl-[acyl-carrier protein] reductase I: fabI. Alternatively: Tetradecanoyl-[acp] + NADP+ <=> trans-Tetradec-2-enoyl-[acp] + NADPH + H+ (R04967, EC 1.3.1.10). Catalysed by enoyl-[acyl-carrier protein] reductase I: fabI.
25) Tetradecanoyl-[acp] + Malonyl-[acyl-carrier protein] => 3-Oxohexadecanoyl-[acp]. Tetradecanoyl-[acp] + Malonyl-[acyl-carrier protein] <=> 3-Oxohexadecanoyl-[acp] + CO2 + Acyl-carrier protein (R04968, EC 2.3.1.179, 2.3.1.41). Catalysed by 3-oxoacyl-[acyl-carrier-protein] synthase I: fabB; 3-oxoacyl-[acyl-carrier-protein] synthase II: fabF, LAJ60_01730, LAJ60_01735.
26) 3-Oxohexadecanoyl-[acp] => (3R)-3-Hydroxypalmitoyl-[acyl-carrier protein]. (3R)-3-Hydroxypalmitoyl-[acyl-carrier protein] + NADP+ <=> 3-Oxohexadecanoyl-[acp] + NADPH + H+ (R04543, EC 1.1.1.100). Catalysed by 3-oxoacyl-[acyl-carrier protein] reductase: fabG.
27) (3R)-3-Hydroxypalmitoyl-[acyl-carrier protein] => trans-Hexadec-2-enoyl-[acp]. (3R)-3-Hydroxypalmitoyl-[acyl-carrier protein] <=> trans-Hexadec-2-enoyl-[acp] + H2O (R04544, EC 4.2.1.59). Catalysed by 3-hydroxyacyl-[acyl-carrier protein] dehydratase / trans-2-decenoyl-[acyl-carrier protein] isomerase: fabA; 3-hydroxyacyl-[acyl-carrier-protein] dehydratase: fabZ.
28) trans-Hexadec-2-enoyl-[acp] => Hexadecanoyl-[acp]. Hexadecanoyl-[acp] + NAD+ <=> trans-Hexadec-2-enoyl-[acp] + NADH + H+ (R04969, EC 1.3.1.9). Catalysed by enoyl-[acyl-carrier protein] reductase I: fabI. Alternatively: Hexadecanoyl-[acp] + NADP+ <=> trans-Hexadec-2-enoyl-[acp] + NADPH + H+ (R04970, EC 1.3.1.10). Catalysed by enoyl-[acyl-carrier protein] reductase I: fabI.

[Fatty acid biosynthesis, initiation (module M00082, complete in this genome)]
1) Acetyl-CoA => Malonyl-CoA. ATP + Acetyl-CoA + HCO3- <=> ADP + Orthophosphate + Malonyl-CoA (R00742, EC 6.4.1.2). Catalysed by acetyl-CoA carboxylase, biotin carboxylase subunit: accC (LAJ60_01540); acetyl-CoA carboxylase carboxyl transferase subunit alpha: LAJ60_06045; acetyl-CoA carboxylase carboxyl transferase subunit beta: accD (LAJ60_06380); acetyl-CoA carboxylase biotin carboxyl carrier protein: accB (LAJ60_01535).
2) Malonyl-CoA => Malonyl-[acyl-carrier protein]. Malonyl-CoA + Acyl-carrier protein <=> CoA + Malonyl-[acyl-carrier protein] (R01626, EC 2.3.1.39). Catalysed by [acyl-carrier-protein] S-malonyltransferase: fabD (LAJ60_00290).
3) From the substrate of step 1: Acetyl-CoA => Acetyl-[acyl-carrier protein]. Reaction R01624. No gene is listed for this step.
4) Acetyl-[acyl-carrier protein] + Malonyl-[acyl-carrier protein] => Acetoacetyl-[acp]. Reaction R04355 (fabB, fabF, LAJ60_01730, LAJ60_01735), as in step 1 of module M00083.
- Alternative to steps 3-4: Acetyl-CoA + Malonyl-[acyl-carrier protein] => Acetoacetyl-[acp]. Acetyl-CoA + Malonyl-[acyl-carrier protein] <=> Acetoacetyl-[acp] + CoA + CO2 (R10707, EC 2.3.1.180). Catalysed by 3-oxoacyl-[acyl-carrier-protein] synthase III: LAJ60_01640.

[Further reactions]
- Hexadecanoyl-[acp] => 3-Oxostearoyl-[acp]. Hexadecanoyl-[acp] + Malonyl-[acyl-carrier protein] <=> 3-Oxostearoyl-[acp] + Acyl-carrier protein + CO2 (R07762, EC 2.3.1.179, 2.3.1.41). Catalysed by 3-oxoacyl-[acyl-carrier-protein] synthase I: fabB; 3-oxoacyl-[acyl-carrier-protein] synthase II: fabF, LAJ60_01730, LAJ60_01735.
- 3-Oxostearoyl-[acp] => (3R)-3-Hydroxyoctadecanoyl-[acyl-carrier protein]. 3-Oxostearoyl-[acp] + NADPH + H+ <=> (3R)-3-Hydroxyoctadecanoyl-[acyl-carrier protein] + NADP+ (R07763, EC 1.1.1.100). Catalysed by 3-oxoacyl-[acyl-carrier protein] reductase: fabG.
- (3R)-3-Hydroxyoctadecanoyl-[acyl-carrier protein] => (2E)-Octadecenoyl-[acp]. (3R)-3-Hydroxyoctadecanoyl-[acyl-carrier protein] <=> (2E)-Octadecenoyl-[acp] + H2O (R07764, EC 2.3.1.-, 4.2.1.-). Catalysed by 3-hydroxyacyl-[acyl-carrier-protein] dehydratase: fabZ.
- (2E)-Octadecenoyl-[acp] => Octadecanoyl-[acyl-carrier protein]. (2E)-Octadecenoyl-[acp] + NADH + H+ <=> Octadecanoyl-[acyl-carrier protein] + NAD+ (R07765, EC 1.3.1.9). Catalysed by enoyl-[acyl-carrier protein] reductase I: fabI.

[Modules complete in this genome]
- Fatty acid biosynthesis, initiation (M00082)
- Fatty acid biosynthesis, elongation (M00083)
